One subsystem of SRR9220378.asm1 (Gibbons-Lab/2021_microbiome_course_data), a genome-scale metabolic model of an organism or community that the file does not name: 13 reactions and 11 genes.
The model file names no subsystems; reactions are grouped by the subsystem or pathway that their identifiers have in BiGG, VMH, KEGG or MetaCyc, so a group may be only a fragment of its pathway.

1. Folate reductase, EC 1.5.1.3
   Folate + NADPH + H+ → 7,8-Dihydrofolate + NADP+  (cytosol)
   Genes: k141_12_83

2. Formate-tetrahydrofolate ligase, EC 6.3.4.3
   ATP + Formate + 5,6,7,8-Tetrahydrofolate → 10-Formyltetrahydrofolate + ADP + Phosphate  (cytosol)
   Genes: k141_12_305 or k141_16_312

3. Methenyltetrahydrofolate cyclohydrolase, EC 1.5.1.15, 3.5.4.9
   H2O + 5,10-Methenyltetrahydrofolate ⇌ 10-Formyltetrahydrofolate + H+  (cytosol)
   Genes: k141_12_305 or k141_16_312

4. Glycine Cleavage System, EC 1.4.4.2, 1.8.1.4, 2.1.2.10
   Glycine + NAD+ + 5,6,7,8-Tetrahydrofolate → CO2 + 5,10-Methylenetetrahydrofolate + NADH + Ammonium  (cytosol)
   Genes: k141_17_46 or (k141_10_57 and k141_17_46)

5. Methylenetetrahydrofolate dehydrogenase (NADP), EC 1.5.1.5
   5,10-Methylenetetrahydrofolate + NADP+ ⇌ 5,10-Methenyltetrahydrofolate + NADPH  (cytosol)
   Genes: k141_12_305 or k141_16_312

6. Methenyltetrahydrofolate cyclohydrolase, EC 1.5.1.15, 3.5.4.9
   H2O + 5,10-Methenyltetrahydrofolate → 10-Formyltetrahydrofolate + H+  (cytosol)
   Genes: k141_16_312

7. Tetrahydrofolate aminomethyltransferase, EC 2.1.2.10
   H2O + 5,10-Methenyltetrahydrofolate → 5-Formyltetrahydrofolate + H+  (cytosol)
   Genes: k141_10_5

8. 5 formethyltetrahydrofolate cyclo ligase, EC 6.3.3.2
   5-Formyltetrahydrofolate + ATP → ADP + 5,10-Methenyltetrahydrofolate + Phosphate  (cytosol)
   Genes: k141_12_187

9. Methylenetetrahydrofolate dehydrogenase  NAD, EC 1.5.1.15
   5,10-Methylenetetrahydrofolate + NAD+ → 5,10-Methenyltetrahydrofolate + NADH  (cytosol)
   Genes: k141_16_312

10. 5,10-methylenetetrahydrofolate reductase (NADH), EC 1.5.1.20
   2 H+ + 5,10-Methylenetetrahydrofolate + NADH → 5-Methyltetrahydrofolate + NAD+  (cytosol)
   Genes: k141_16_205

11. 5 10 methylenetetrahydrofolatereductase  NADPH, EC 1.5.1.20
   2 H+ + 5,10-Methylenetetrahydrofolate + NADPH → 5-Methyltetrahydrofolate + NADP+  (cytosol)
   Genes: k141_16_205

12. 2-amino-4-hydroxy-6-hydroxymethyldihydropteridine diphosphokinase
   2 Amino 4 hydroxy 6 hydroxymethyl 7 8 dihydropteridine + ATP → 2 Amino 4 hydroxy 6 hydroxymethyl 7 8 dihydropteridine diphosphate + AMP + H+  (cytosol)
   Genes: k141_12_60 or k141_12_61 or k141_12_62

13. Dihydropteroate synthase, EC 2.5.1.15
   2 Amino 4 hydroxy 6 hydroxymethyl 7 8 dihydropteridine diphosphate + 4-Aminobenzoate → Dihydropteroate + Diphosphate  (cytosol)
   Genes: k141_12_61

Genes: k141_12_61, k141_12_83, k141_12_187, k141_12_305, k141_16_312, k141_17_46, k141_10_57, k141_12_60, k141_12_62, k141_16_205, k141_10_5

Subsystem: Folate Metabolism